Arginine and proline metabolism in Staphylococcus aureus HI111
Subsystem of AGORA2 Staphylococcus aureus HI111, a genome-scale metabolic model of Staphylococcus aureus HI111, version 2.01. It holds 25 reactions and 27 genes.

- 5-Deoxyadenosine + H2O → 5-deoxyribose + Adenine in the cytosol. 5-deoxyadenosine nuclosidase, no gene assigned.
- N(2)-acetyl-L-ornithine + 2-Oxoglutarate ⇌ 2-acetamido-5-oxopentanoate + L-glutamate in the cytosol. acetylornithine transaminase (EC 2.6.1.11), encoded by 1157002.3.2565_7.peg.
- N(2)-acetyl-L-ornithine + L-glutamate ⇌ N-acetyl-L-glutamate(2-) + Ornithine in the cytosol. ornithine transacetylase (EC 2.3.1.35), encoded by 1157002.3.1712_17.peg.
- N-acetyl-L-glutamate(2-) + ATP → N-acetyl-L-gamma-glutamyl phosphate(3-) + ADP in the cytosol. acetylglutamate kinase (EC 2.7.2.8), encoded by 1157002.3.2564_19_1.peg.
- Ornithine → Ammonium + L-proline in the cytosol. ornithine cyclodeaminase (EC 4.3.1.12), encoded by 1157002.3.2495.peg.
- NADP+ + L-proline ⇌ 1-Pyrroline-5-carboxylate + 2 H+ + NADPH in the cytosol. L-ProlineNADP+ 5-oxidoreductase (EC 1.5.1.2), encoded by SW9_RS10140.
- NAD+ + L-proline → 1-Pyrroline-5-carboxylate + 2 H+ + NADH in the cytosol. L-ProlineNAD+ 5-Oxidoreductase (EC 1.5.1.2, 1.5.99.8), encoded by SW9_RS10140.
- FAD + L-proline → 1-Pyrroline-5-carboxylate + FADH2 + H+ in the cytosol. Proline Dehydrogenase (EC 1.5.-.-, 1.5.99.8), encoded by SW9_RS11370.
- 2-Oxoglutarate + Ornithine → L-Glutamate 5-semialdehyde + L-glutamate in the cytosol. ornithine transaminase (EC 2.6.1.13), encoded by SW9_RS16925.
- S-Adenosyl-L-methionine + H+ → S-Adenosylmethioninamine + CO2 in the cytosol. Adenosylmethionine Decarboxylase (EC 4.1.1.50), no gene assigned.
- Allophanate + H2O + 3 H+ → 2 CO2 + 2 Ammonium in the cytosol. allophanate hydrolase (EC 3.5.1.54), encoded by (SW9_RS10645 or SW9_RS06315) and (SW9_RS06320 or SW9_RS10640).
- 4-Guanidinobutanamide + H2O → 4-Guanidinobutanoate + Ammonium in the cytosol. amidase (EC 3.5.1.4), encoded by SW9_RS12780.
- H2O + 2-Phenylacetamide → Ammonium + phenylacetate in the cytosol. amidase (EC 3.5.1.4), encoded by SW9_RS12780.
- Acetamide + H2O → Acetate + Ammonium in the cytosol. amidase (EC 3.5.1.4), encoded by SW9_RS12780.
- Acrylamide + H2O → acrylate + Ammonium in the cytosol. amidase (EC 3.5.1.4), encoded by SW9_RS12780.
- L-arginine + H2O → L-citrulline + Ammonium in the cytosol. Arginine deiminase (EC 3.5.3.6), encoded by SW9_RS15780.
- L-arginine + H+ → agmatinium(2+) + CO2 in the cytosol. arginine decarboxylase (EC 4.1.1.19), encoded by SW9_RS04975.
- agmatinium(2+) + H2O → Putrescine + Urea in the cytosol. agmatinase (EC 3.5.3.11), no gene assigned.
- H2O + 2 H+ + Urea → CO2 + 2 Ammonium in the cytosol. urease (EC 3.5.1.5), encoded by (SW9_RS14065 and SW9_RS14070 and SW9_RS14075) or (SW9_RS14080 and SW9_RS14090 and SW9_RS14095 and SW9_RS14085).
- ATP + CO2 + Ammonium ⇌ ADP + Carbamoyl phosphate + 2 H+ in the cytosol. Carbamate kinase (EC 2.7.2.2), encoded by SW9_RS08140 or SW9_RS15765.
- 2-Oxoglutarate + erythro-4-hydroxy-L-glutamate(1-) → 4-hydroxy-2-oxoglutarate(2-) + L-glutamate in the cytosol. L-Erythro-4-Hydroxyglutamate:2-Oxoglutarate Aminotransferase (EC 2.6.1.1), encoded by SW9_RS16540 or SW9_RS12400.
- 5-Methylthioadenosine + H2O → 5-Methylthio-D-ribose + Adenine in the cytosol. methylthioadenosine nucleosidase (EC 3.2.2.16), encoded by SW9_RS10600 and SW9_RS10600.
- L-arginine + H+ + NADPH + O2 → H2O + NADP+ + N-(omega)-Hydroxyarginine in the cytosol. Nitric Oxide Synthase (Intermediate Forming) (EC 1.14.13.39), encoded by SW9_RS12295.
- NADPH + 2 N-(omega)-Hydroxyarginine + 2 O2 → 2 L-citrulline + 2 H2O + H+ + NADP+ + 2 Nitric oxide in the cytosol. N-(omega)-Hydroxyarginine,NADPH:oxygen oxidoreductase (nitric-oxide-forming) (EC 1.14.13.165), encoded by SW9_RS12295.
- trans-4-hydroxy-L-proline + FAD ⇌ L-1-Pyrroline-3-hydroxy-5-carboxylate + FADH2 + H+ in the cytosol. Proline dehydrogenase (trans-4-Hydroxy-L-proline) (EC 1.5.99.8), encoded by SW9_RS11370.

Genes: 1157002.3.2564_19_1.peg, 1157002.3.2565_7.peg, SW9_RS10645, SW9_RS06315, SW9_RS06320, SW9_RS10640, SW9_RS12780, SW9_RS15780, SW9_RS04975, SW9_RS08140, SW9_RS15765, SW9_RS16540, SW9_RS12400, SW9_RS10600, SW9_RS12295, 1157002.3.2495.peg, SW9_RS16925, 1157002.3.1712_17.peg, SW9_RS10140, SW9_RS11370, SW9_RS14065, SW9_RS14070, SW9_RS14075, SW9_RS14080, SW9_RS14090, SW9_RS14095, SW9_RS14085